Pentose and glucuronate interconversions in Acinetobacter baumannii (strain TCDC-AB0715)
Subsystem of Path2Models BMID000000142428, a genome-scale metabolic model of Acinetobacter baumannii (strain TCDC-AB0715). It holds 3 reactions and 3 genes.
The model assigns no subsystems; reactions are grouped by the KEGG pathway of their KEGG reaction, so a group may be only a fragment of its pathway. Arrows are two-way because the pipeline did not curate directions.

1. D-Ribulose-5-phosphate 3-epimerase, EC 5.1.3.1
   D-xylulose 5-phosphate(2-) ⇌ D-ribulose 5-phosphate(2-)  (intracellular)
   Genes: ABTW07_0681

2. UTP:alpha-D-glucose-1-phosphate uridylyltransferase, EC 2.7.7.9
   H(+) + diphosphate(3-) + UDP-D-glucose(2-) ⇌ H(+) + UTP (3-) + alpha-D-glucose 1-phosphate(2-)  (intracellular)
   Genes: ABTW07_0096

3. UDP-glucose:NAD+ 6-oxidoreductase, EC 1.1.1.22
   H2O + UDP-D-glucose(2-) + 2 NAD(+) ⇌ 3 H(+) + 2 NADH(2-) + UDP-alpha-D-glucuronate(3-)  (intracellular)
   Genes: ABTW07_0097

Genes: ABTW07_0681, ABTW07_0096, ABTW07_0097